A KEGG organism pathway
Organism: Planktomarina temperata (Prokaryotes > Bacteria > Alphaproteobacteria > Planktomarina) (part 1 of 8)
The steps and any description are KEGG's general ones. This genome's genes are matched to them by orthology.

## Reaction sequence 1
(1) Acetyl-[acyl-carrier protein] + Malonyl-[acyl-carrier protein] <=> Acetoacetyl-[acp]. Acetyl-[acyl-carrier protein] + Malonyl-[acyl-carrier protein] <=> Acetoacetyl-[acp] + CO2 + Acyl-carrier protein (R04355, EC 2.3.1.179, 2.3.1.41). Catalysed by 3-oxoacyl-[acyl-carrier-protein] synthase I: fabB (RCA23_c20160); 3-oxoacyl-[acyl-carrier-protein] synthase II: fabF2 (RCA23_c18070).
(2) Acetoacetyl-[acp] <=> (3R)-3-Hydroxybutanoyl-[acyl-carrier protein]. (3R)-3-Hydroxybutanoyl-[acyl-carrier protein] + NADP+ <=> Acetoacetyl-[acp] + NADPH + H+ (R04533, EC 1.1.1.100). Catalysed by 3-oxoacyl-[acyl-carrier protein] reductase: RCA23_c01280, fabG2 (RCA23_c07420), RCA23_c13770, fabG3 (RCA23_c18090).
(3) (3R)-3-Hydroxybutanoyl-[acyl-carrier protein] <=> But-2-enoyl-[acyl-carrier protein]. (3R)-3-Hydroxybutanoyl-[acyl-carrier protein] <=> But-2-enoyl-[acyl-carrier protein] + H2O (R04428, EC 4.2.1.59). Catalysed by 3-hydroxyacyl-[acyl-carrier protein] dehydratase / trans-2-decenoyl-[acyl-carrier protein] isomerase: fabA (RCA23_c20150); 3-hydroxyacyl-[acyl-carrier-protein] dehydratase: fabZ (RCA23_c15250).
(4) But-2-enoyl-[acyl-carrier protein] <=> Butyryl-[acp]. Butyryl-[acp] + NAD+ <=> But-2-enoyl-[acyl-carrier protein] + NADH + H+ (R04429, EC 1.3.1.9). Catalysed by enoyl-[acyl-carrier protein] reductase I: fabI1 (RCA23_c17170), fabI2 (RCA23_c20170). Alternatively: Butyryl-[acp] + NADP+ <=> But-2-enoyl-[acyl-carrier protein] + NADPH + H+ (R04430, EC 1.3.1.10). Catalysed by enoyl-[acyl-carrier protein] reductase I: fabI1, fabI2.
(5) Butyryl-[acp] + Malonyl-[acyl-carrier protein] <=> 3-Oxohexanoyl-[acp]. Butyryl-[acp] + Malonyl-[acyl-carrier protein] <=> 3-Oxohexanoyl-[acp] + CO2 + Acyl-carrier protein (R04952, EC 2.3.1.179, 2.3.1.41). Catalysed by 3-oxoacyl-[acyl-carrier-protein] synthase I: fabB; 3-oxoacyl-[acyl-carrier-protein] synthase II: fabF2.
(6) 3-Oxohexanoyl-[acp] <=> (3R)-3-Hydroxyhexanoyl-[acyl-carrier protein]. (3R)-3-Hydroxyhexanoyl-[acyl-carrier protein] + NADP+ <=> 3-Oxohexanoyl-[acp] + NADPH + H+ (R04953, EC 1.1.1.100). Catalysed by 3-oxoacyl-[acyl-carrier protein] reductase: RCA23_c01280, fabG2, RCA23_c13770, fabG3.
(7) (3R)-3-Hydroxyhexanoyl-[acyl-carrier protein] <=> trans-Hex-2-enoyl-[acp]. (3R)-3-Hydroxyhexanoyl-[acyl-carrier protein] <=> trans-Hex-2-enoyl-[acp] + H2O (R04954, EC 4.2.1.59). Catalysed by 3-hydroxyacyl-[acyl-carrier protein] dehydratase / trans-2-decenoyl-[acyl-carrier protein] isomerase: fabA; 3-hydroxyacyl-[acyl-carrier-protein] dehydratase: fabZ.
(8) trans-Hex-2-enoyl-[acp] <=> Hexanoyl-[acp]. Hexanoyl-[acp] + NAD+ <=> trans-Hex-2-enoyl-[acp] + NADH + H+ (R04955, EC 1.3.1.9). Catalysed by enoyl-[acyl-carrier protein] reductase I: fabI1, fabI2. Alternatively: Hexanoyl-[acp] + NADP+ <=> trans-Hex-2-enoyl-[acp] + NADPH + H+ (R04956, EC 1.3.1.10). Catalysed by enoyl-[acyl-carrier protein] reductase I: fabI1, fabI2.
(9) Hexanoyl-[acp] + Malonyl-[acyl-carrier protein] <=> 3-Oxooctanoyl-[acp]. Hexanoyl-[acp] + Malonyl-[acyl-carrier protein] <=> 3-Oxooctanoyl-[acp] + CO2 + Acyl-carrier protein (R04957, EC 2.3.1.179, 2.3.1.41). Catalysed by 3-oxoacyl-[acyl-carrier-protein] synthase I: fabB; 3-oxoacyl-[acyl-carrier-protein] synthase II: fabF2.
(10) 3-Oxooctanoyl-[acp] <=> (3R)-3-Hydroxyoctanoyl-[acyl-carrier protein]. (3R)-3-Hydroxyoctanoyl-[acyl-carrier protein] + NADP+ <=> 3-Oxooctanoyl-[acp] + NADPH + H+ (R04536, EC 1.1.1.100). Catalysed by 3-oxoacyl-[acyl-carrier protein] reductase: RCA23_c01280, fabG2, RCA23_c13770, fabG3.
(11) (3R)-3-Hydroxyoctanoyl-[acyl-carrier protein] <=> trans-Oct-2-enoyl-[acp]. (3R)-3-Hydroxyoctanoyl-[acyl-carrier protein] <=> trans-Oct-2-enoyl-[acp] + H2O (R04537, EC 4.2.1.59). Catalysed by 3-hydroxyacyl-[acyl-carrier protein] dehydratase / trans-2-decenoyl-[acyl-carrier protein] isomerase: fabA; 3-hydroxyacyl-[acyl-carrier-protein] dehydratase: fabZ.
(12) trans-Oct-2-enoyl-[acp] <=> Octanoyl-[acp]. Octanoyl-[acp] + NAD+ <=> trans-Oct-2-enoyl-[acp] + NADH + H+ (R04958, EC 1.3.1.9). Catalysed by enoyl-[acyl-carrier protein] reductase I: fabI1, fabI2. Alternatively: Octanoyl-[acp] + NADP+ <=> trans-Oct-2-enoyl-[acp] + NADPH + H+ (R04959, EC 1.3.1.10). Catalysed by enoyl-[acyl-carrier protein] reductase I: fabI1, fabI2.
(13) Octanoyl-[acp] + Malonyl-[acyl-carrier protein] <=> 3-Oxodecanoyl-[acp]. Octanoyl-[acp] + Malonyl-[acyl-carrier protein] <=> 3-Oxodecanoyl-[acp] + CO2 + Acyl-carrier protein (R04960, EC 2.3.1.179, 2.3.1.41). Catalysed by 3-oxoacyl-[acyl-carrier-protein] synthase I: fabB; 3-oxoacyl-[acyl-carrier-protein] synthase II: fabF2.
(14) 3-Oxodecanoyl-[acp] <=> (3R)-3-Hydroxydecanoyl-[acyl-carrier protein]. (3R)-3-Hydroxydecanoyl-[acyl-carrier protein] + NADP+ <=> 3-Oxodecanoyl-[acp] + NADPH (R04534, EC 1.1.1.100). Catalysed by 3-oxoacyl-[acyl-carrier protein] reductase: RCA23_c01280, fabG2, RCA23_c13770, fabG3.
(15) (3R)-3-Hydroxydecanoyl-[acyl-carrier protein] <=> trans-Dec-2-enoyl-[acp]. (3R)-3-Hydroxydecanoyl-[acyl-carrier protein] <=> trans-Dec-2-enoyl-[acp] + H2O (R04535, EC 4.2.1.59). Catalysed by 3-hydroxyacyl-[acyl-carrier protein] dehydratase / trans-2-decenoyl-[acyl-carrier protein] isomerase: fabA; 3-hydroxyacyl-[acyl-carrier-protein] dehydratase: fabZ.
(16) trans-Dec-2-enoyl-[acp] <=> Decanoyl-[acp]. Decanoyl-[acp] + NAD+ <=> trans-Dec-2-enoyl-[acp] + NADH + H+ (R04961, EC 1.3.1.9). Catalysed by enoyl-[acyl-carrier protein] reductase I: fabI1, fabI2. Alternatively: Decanoyl-[acp] + NADP+ <=> trans-Dec-2-enoyl-[acp] + NADPH + H+ (R04962, EC 1.3.1.10). Catalysed by enoyl-[acyl-carrier protein] reductase I: fabI1, fabI2.
(17) Decanoyl-[acp] + Malonyl-[acyl-carrier protein] <=> 3-Oxododecanoyl-[acp]. Decanoyl-[acp] + Malonyl-[acyl-carrier protein] <=> 3-Oxododecanoyl-[acp] + CO2 + Acyl-carrier protein (R04963, EC 2.3.1.179, 2.3.1.41). Catalysed by 3-oxoacyl-[acyl-carrier-protein] synthase I: fabB; 3-oxoacyl-[acyl-carrier-protein] synthase II: fabF2.
(18) 3-Oxododecanoyl-[acp] <=> (3R)-3-Hydroxydodecanoyl-[acyl-carrier protein]. (3R)-3-Hydroxydodecanoyl-[acyl-carrier protein] + NADP+ <=> 3-Oxododecanoyl-[acp] + NADPH + H+ (R04964, EC 1.1.1.100). Catalysed by 3-oxoacyl-[acyl-carrier protein] reductase: RCA23_c01280, fabG2, RCA23_c13770, fabG3.
(19) (3R)-3-Hydroxydodecanoyl-[acyl-carrier protein] <=> trans-Dodec-2-enoyl-[acp]. (3R)-3-Hydroxydodecanoyl-[acyl-carrier protein] <=> trans-Dodec-2-enoyl-[acp] + H2O (R04965, EC 4.2.1.59). Catalysed by 3-hydroxyacyl-[acyl-carrier protein] dehydratase / trans-2-decenoyl-[acyl-carrier protein] isomerase: fabA; 3-hydroxyacyl-[acyl-carrier-protein] dehydratase: fabZ.
(20) trans-Dodec-2-enoyl-[acp] <=> Dodecanoyl-[acyl-carrier protein]. Dodecanoyl-[acyl-carrier protein] + NAD+ <=> trans-Dodec-2-enoyl-[acp] + NADH + H+ (R04724, EC 1.3.1.9). Catalysed by enoyl-[acyl-carrier protein] reductase I: fabI1, fabI2. Alternatively: Dodecanoyl-[acyl-carrier protein] + NADP+ <=> trans-Dodec-2-enoyl-[acp] + NADPH + H+ (R04725, EC 1.3.1.10). Catalysed by enoyl-[acyl-carrier protein] reductase I: fabI1, fabI2.
(21) Dodecanoyl-[acyl-carrier protein] + Malonyl-[acyl-carrier protein] <=> 3-Oxotetradecanoyl-[acp]. Dodecanoyl-[acyl-carrier protein] + Malonyl-[acyl-carrier protein] <=> 3-Oxotetradecanoyl-[acp] + CO2 + Acyl-carrier protein (R04726, EC 2.3.1.179, 2.3.1.41). Catalysed by 3-oxoacyl-[acyl-carrier-protein] synthase I: fabB; 3-oxoacyl-[acyl-carrier-protein] synthase II: fabF2.
(22) 3-Oxotetradecanoyl-[acp] <=> (3R)-3-Hydroxytetradecanoyl-[acyl-carrier protein]. (3R)-3-Hydroxytetradecanoyl-[acyl-carrier protein] + NADP+ <=> 3-Oxotetradecanoyl-[acp] + NADPH + H+ (R04566, EC 1.1.1.100). Catalysed by 3-oxoacyl-[acyl-carrier protein] reductase: RCA23_c01280, fabG2, RCA23_c13770, fabG3.
(23) (3R)-3-Hydroxytetradecanoyl-[acyl-carrier protein] <=> trans-Tetradec-2-enoyl-[acp]. (3R)-3-Hydroxytetradecanoyl-[acyl-carrier protein] <=> trans-Tetradec-2-enoyl-[acp] + H2O (R04568, EC 4.2.1.59). Catalysed by 3-hydroxyacyl-[acyl-carrier protein] dehydratase / trans-2-decenoyl-[acyl-carrier protein] isomerase: fabA; 3-hydroxyacyl-[acyl-carrier-protein] dehydratase: fabZ.
(24) trans-Tetradec-2-enoyl-[acp] <=> Tetradecanoyl-[acp]. Tetradecanoyl-[acp] + NAD+ <=> trans-Tetradec-2-enoyl-[acp] + NADH + H+ (R04966, EC 1.3.1.9). Catalysed by enoyl-[acyl-carrier protein] reductase I: fabI1, fabI2. Alternatively: Tetradecanoyl-[acp] + NADP+ <=> trans-Tetradec-2-enoyl-[acp] + NADPH + H+ (R04967, EC 1.3.1.10). Catalysed by enoyl-[acyl-carrier protein] reductase I: fabI1, fabI2.
(25) Tetradecanoyl-[acp] + Malonyl-[acyl-carrier protein] <=> 3-Oxohexadecanoyl-[acp]. Tetradecanoyl-[acp] + Malonyl-[acyl-carrier protein] <=> 3-Oxohexadecanoyl-[acp] + CO2 + Acyl-carrier protein (R04968, EC 2.3.1.179, 2.3.1.41). Catalysed by 3-oxoacyl-[acyl-carrier-protein] synthase I: fabB; 3-oxoacyl-[acyl-carrier-protein] synthase II: fabF2.
(26) 3-Oxohexadecanoyl-[acp] <=> (3R)-3-Hydroxypalmitoyl-[acyl-carrier protein]. (3R)-3-Hydroxypalmitoyl-[acyl-carrier protein] + NADP+ <=> 3-Oxohexadecanoyl-[acp] + NADPH + H+ (R04543, EC 1.1.1.100). Catalysed by 3-oxoacyl-[acyl-carrier protein] reductase: RCA23_c01280, fabG2, RCA23_c13770, fabG3.
(27) (3R)-3-Hydroxypalmitoyl-[acyl-carrier protein] <=> trans-Hexadec-2-enoyl-[acp]. (3R)-3-Hydroxypalmitoyl-[acyl-carrier protein] <=> trans-Hexadec-2-enoyl-[acp] + H2O (R04544, EC 4.2.1.59). Catalysed by 3-hydroxyacyl-[acyl-carrier protein] dehydratase / trans-2-decenoyl-[acyl-carrier protein] isomerase: fabA; 3-hydroxyacyl-[acyl-carrier-protein] dehydratase: fabZ.
(28) trans-Hexadec-2-enoyl-[acp] <=> Hexadecanoyl-[acp]. Hexadecanoyl-[acp] + NAD+ <=> trans-Hexadec-2-enoyl-[acp] + NADH + H+ (R04969, EC 1.3.1.9). Catalysed by enoyl-[acyl-carrier protein] reductase I: fabI1, fabI2. Alternatively: Hexadecanoyl-[acp] + NADP+ <=> trans-Hexadec-2-enoyl-[acp] + NADPH + H+ (R04970, EC 1.3.1.10). Catalysed by enoyl-[acyl-carrier protein] reductase I: fabI1, fabI2.

## Reaction sequence 2
(1) Acetyl-CoA <=> Acetoacetyl-CoA. 2 Acetyl-CoA <=> CoA + Acetoacetyl-CoA (R00238, EC 2.3.1.9). Catalysed by acetyl-CoA C-acetyltransferase: phaA1 (RCA23_c00230), thlA (RCA23_c00610), RCA23_c02220, phaA2 (RCA23_c05860).
(2) Acetoacetyl-CoA <=> (R)-3-Hydroxybutanoyl-CoA. (R)-3-Hydroxybutanoyl-CoA + NADP+ <=> Acetoacetyl-CoA + NADPH + H+ (R01977, EC 1.1.1.36). Catalysed by acetoacetyl-CoA reductase: phaB (RCA23_c05850).
(3) (R)-3-Hydroxybutanoyl-CoA <=> Crotonoyl-CoA. (R)-3-Hydroxybutanoyl-CoA <=> Crotonoyl-CoA + H2O (R03027, EC 4.2.1.55). Catalysed by 3-hydroxybutyryl-CoA dehydratase: RCA23_c20840.
(4) Crotonoyl-CoA <=> (2S)-Ethylmalonyl-CoA. (2S)-Ethylmalonyl-CoA + NADP+ <=> Crotonoyl-CoA + CO2 + NADPH + H+ (R09291, EC 1.3.1.85). Catalysed by crotonyl-CoA carboxylase/reductase: ccr (RCA23_c09190).
(5) (2S)-Ethylmalonyl-CoA <=> (2R)-Ethylmalonyl-CoA (R09979, EC 5.1.99.1). Catalysed by methylmalonyl-CoA/ethylmalonyl-CoA epimerase: RCA23_c01770.
(6) (2R)-Ethylmalonyl-CoA <=> (2S)-Methylsuccinyl-CoA (R09292, EC 5.4.99.63). Catalysed by ethylmalonyl-CoA mutase: mcmA1 (RCA23_c09170).
(7) (2S)-Methylsuccinyl-CoA <=> 2-Methylfumaryl-CoA. (2S)-Methylsuccinyl-CoA + Electron-transferring flavoprotein <=> 2-Methylfumaryl-CoA + Reduced electron-transferring flavoprotein (R09293, EC 1.3.8.12). Catalysed by (2S)-methylsuccinyl-CoA dehydrogenase: RCA23_c05210.
(8) 2-Methylfumaryl-CoA <=> L-erythro-3-Methylmalyl-CoA. L-erythro-3-Methylmalyl-CoA <=> 2-Methylfumaryl-CoA + H2O (R05076, EC 4.2.1.148). Catalysed by 2-methylfumaryl-CoA hydratase: RCA23_c14030.
(9) L-erythro-3-Methylmalyl-CoA <=> Propanoyl-CoA + Glyoxylate. Propanoyl-CoA + Glyoxylate <=> L-erythro-3-Methylmalyl-CoA (R00934, EC 4.1.3.24). Catalysed by malyl-CoA/(S)-citramalyl-CoA lyase: mclA (RCA23_c05980).
(10) Glyoxylate <=> L-Malyl-CoA. L-Malyl-CoA <=> Acetyl-CoA + Glyoxylate (R00473, EC 4.1.3.24). Catalysed by malyl-CoA/(S)-citramalyl-CoA lyase: mclA.
(11) L-Malyl-CoA <=> (S)-Malate. L-Malyl-CoA + H2O <=> (S)-Malate + CoA (R10612, EC 3.1.2.30). Catalysed by (3S)-malyl-CoA thioesterase: citE (RCA23_c14020).
(12) From the product of step 9: Propanoyl-CoA <=> (S)-Methylmalonyl-CoA. ATP + Propanoyl-CoA + HCO3- <=> ADP + Orthophosphate + (S)-Methylmalonyl-CoA (R01859, EC 6.4.1.3). Catalysed by propionyl-CoA carboxylase alpha subunit: accC2 (RCA23_c28190); propionyl-CoA carboxylase beta subunit: RCA23_c28210.
(13) (S)-Methylmalonyl-CoA <=> (R)-Methylmalonyl-CoA. (R)-Methylmalonyl-CoA <=> (S)-Methylmalonyl-CoA (R02765, EC 5.1.99.1). Catalysed by methylmalonyl-CoA/ethylmalonyl-CoA epimerase: RCA23_c01770.
(14) (R)-Methylmalonyl-CoA <=> Succinyl-CoA (R00833, EC 5.4.99.2). Catalysed by methylmalonyl-CoA mutase: mcmA2 (RCA23_c28170).

## Reaction sequence 3
(1) beta-D-Glucose 6-phosphate <=> D-Glucono-1,5-lactone 6-phosphate. beta-D-Glucose 6-phosphate + NADP+ <=> D-Glucono-1,5-lactone 6-phosphate + NADPH + H+ (R02736, EC 1.1.1.363, 1.1.1.49). Catalysed by glucose-6-phosphate 1-dehydrogenase: zwf (RCA23_c16550). Alternatively: beta-D-Glucose 6-phosphate + NAD+ <=> D-Glucono-1,5-lactone 6-phosphate + NADH + H+ (R10907, EC 1.1.1.363). Catalysed by glucose-6-phosphate 1-dehydrogenase: zwf.
(2) D-Glucono-1,5-lactone 6-phosphate <=> 6-Phospho-D-gluconate. D-Glucono-1,5-lactone 6-phosphate + H2O <=> 6-Phospho-D-gluconate (R02035, EC 3.1.1.31). Catalysed by 6-phosphogluconolactonase: pgl (RCA23_c16540).
(3) 6-Phospho-D-gluconate <=> D-Ribulose 5-phosphate. 6-Phospho-D-gluconate + NADP+ <=> D-Ribulose 5-phosphate + CO2 + NADPH + H+ (R01528, EC 1.1.1.44). Catalysed by 6-phosphogluconate dehydrogenase: gntZ (RCA23_c01920). Alternatively: 6-Phospho-D-gluconate + NAD+ <=> D-Ribulose 5-phosphate + CO2 + NADH + H+ (R10221, EC 1.1.1.343). Catalysed by 6-phosphogluconate dehydrogenase: gntZ.
(4) D-Ribulose 5-phosphate <=> D-Xylulose 5-phosphate (R01529, EC 5.1.3.1). Catalysed by ribulose-phosphate 3-epimerase: cfxE (RCA23_c01330).
(5) From the product of step 3: D-Ribulose 5-phosphate <=> D-Ribose 5-phosphate. D-Ribose 5-phosphate <=> D-Ribulose 5-phosphate (R01056, EC 5.3.1.6). Catalysed by ribose 5-phosphate isomerase A: rpiA (RCA23_c27630).
(6) D-Ribose 5-phosphate + D-Xylulose 5-phosphate <=> Sedoheptulose 7-phosphate + D-Glyceraldehyde 3-phosphate. Sedoheptulose 7-phosphate + D-Glyceraldehyde 3-phosphate <=> D-Ribose 5-phosphate + D-Xylulose 5-phosphate (R01641, EC 2.2.1.1). Catalysed by transketolase: RCA23_c02680, RCA23_c02700, RCA23_c02710, tktA (RCA23_c14710).
(7) Sedoheptulose 7-phosphate + D-Glyceraldehyde 3-phosphate <=> D-Erythrose 4-phosphate + D-Fructose 6-phosphate (R08575, EC 2.2.1.2). Catalysed by transaldolase: RCA23_c09150.
(8) D-Erythrose 4-phosphate + D-Xylulose 5-phosphate <=> D-Fructose 6-phosphate + D-Glyceraldehyde 3-phosphate. D-Fructose 6-phosphate + D-Glyceraldehyde 3-phosphate <=> D-Erythrose 4-phosphate + D-Xylulose 5-phosphate (R01067, EC 2.2.1.1). Catalysed by transketolase: RCA23_c02680, RCA23_c02700, RCA23_c02710, tktA.
(9) D-Fructose 6-phosphate <=> alpha-D-Glucose 6-phosphate. alpha-D-Glucose 6-phosphate <=> D-Fructose 6-phosphate (R13199, EC 5.3.1.9). Catalysed by glucose-6-phosphate isomerase: pgi (RCA23_c16530).
(10) alpha-D-Glucose 6-phosphate <=> beta-D-Glucose 6-phosphate (R02739, EC 5.3.1.9). Catalysed by glucose-6-phosphate isomerase: pgi.

## Reaction sequence 4
(1) Acetyl-CoA + Oxaloacetate <=> Citrate. Citrate + CoA <=> Acetyl-CoA + H2O + Oxaloacetate (R00351, EC 2.3.3.1). Catalysed by citrate synthase: gltA (RCA23_c14870).
(2) Citrate <=> Isocitrate. Citrate <=> cis-Aconitate + H2O (R01325, EC 4.2.1.3). Catalysed by aconitate hydratase A / 2-methylisocitrate dehydratase: acnA (RCA23_c18290). Then: Isocitrate <=> cis-Aconitate + H2O (R01900, EC 4.2.1.3). Catalysed by aconitate hydratase A / 2-methylisocitrate dehydratase: acnA. Alternatively: Citrate <=> Isocitrate (R01324, EC 4.2.1.3). Catalysed by aconitate hydratase A / 2-methylisocitrate dehydratase: acnA.
(3) Isocitrate <=> 2-Oxoglutarate. Isocitrate + NADP+ <=> Oxalosuccinate + NADPH + H+ (R01899, EC 1.1.1.42). Catalysed by isocitrate dehydrogenase: icd (RCA23_c03030). Then: Oxalosuccinate <=> 2-Oxoglutarate + CO2 (R00268, EC 1.1.1.42). Catalysed by isocitrate dehydrogenase: icd. Alternatively: Isocitrate + NADP+ <=> 2-Oxoglutarate + CO2 + NADPH + H+ (R00267, EC 1.1.1.42). Catalysed by isocitrate dehydrogenase: icd.
(4) 2-Oxoglutarate + Enzyme N6-(lipoyl)lysine => [Dihydrolipoyllysine-residue succinyltransferase] S-succinyldihydrolipoyllysine. 2-Oxoglutarate + Thiamin diphosphate <=> 3-Carboxy-1-hydroxypropyl-ThPP + CO2 (R00621, EC 1.2.4.2). Catalysed by 2-oxoglutarate dehydrogenase E1 component: sucA (RCA23_c14310). Then: 3-Carboxy-1-hydroxypropyl-ThPP + Enzyme N6-(lipoyl)lysine <=> [Dihydrolipoyllysine-residue succinyltransferase] S-succinyldihydrolipoyllysine + Thiamin diphosphate (R03316, EC 1.2.4.2). Catalysed by 2-oxoglutarate dehydrogenase E1 component: sucA. Alternatively: 2-Oxoglutarate + Enzyme N6-(lipoyl)lysine <=> [Dihydrolipoyllysine-residue succinyltransferase] S-succinyldihydrolipoyllysine + CO2 (R01700, EC 1.2.4.2). Catalysed by 2-oxoglutarate dehydrogenase E1 component: sucA.
(5) [Dihydrolipoyllysine-residue succinyltransferase] S-succinyldihydrolipoyllysine => Succinyl-CoA + Enzyme N6-(dihydrolipoyl)lysine. Succinyl-CoA + Enzyme N6-(dihydrolipoyl)lysine <=> CoA + [Dihydrolipoyllysine-residue succinyltransferase] S-succinyldihydrolipoyllysine (R02570, EC 2.3.1.61). Catalysed by 2-oxoglutarate dehydrogenase E2 component (dihydrolipoamide succinyltransferase): sucB (RCA23_c14300).
(6) Enzyme N6-(dihydrolipoyl)lysine <=> Enzyme N6-(lipoyl)lysine. Enzyme N6-(dihydrolipoyl)lysine + NAD+ <=> Enzyme N6-(lipoyl)lysine + NADH + H+ (R07618, EC 1.8.1.4). Catalysed by dihydrolipoyl dehydrogenase: lpd1 (RCA23_c14290), lpd2 (RCA23_c14600).
(7) Succinyl-CoA <=> Succinate. ATP + Succinate + CoA <=> ADP + Orthophosphate + Succinyl-CoA (R00405, EC 6.2.1.5). Catalysed by succinyl-CoA synthetase alpha subunit: sucD1 (RCA23_c14320); succinyl-CoA synthetase beta subunit: sucC (RCA23_c14330).
(8) Succinate <=> Fumarate. Quinone + Succinate <=> Hydroquinone + Fumarate (R02164, EC 1.3.5.1). Catalysed by succinate dehydrogenase flavoprotein subunit: sdhA (RCA23_c14060); succinate dehydrogenase iron-sulfur subunit: sdhB (RCA23_c14080); succinate dehydrogenase cytochrome b subunit: sdhC (RCA23_c14040); succinate dehydrogenase membrane anchor subunit: sdhD (RCA23_c14050).
(9) Fumarate <=> (S)-Malate. (S)-Malate <=> Fumarate + H2O (R01082, EC 4.2.1.2). Catalysed by fumarate hydratase, class II: fumC (RCA23_c10760).
(10) (S)-Malate <=> Oxaloacetate. (S)-Malate + NAD+ <=> Oxaloacetate + NADH + H+ (R00342, EC 1.1.1.37). Catalysed by malate dehydrogenase: mdh (RCA23_c14010).

## Reaction sequence 5
(1) Pyruvate <=> (S)-2-Acetolactate. (S)-2-Acetolactate + CO2 <=> 2 Pyruvate (R00226, EC 2.2.1.6). Catalysed by acetolactate synthase I/II/III large subunit: RCA23_c08250, ilvI (RCA23_c17050), RCA23_c18700; acetolactate synthase I/III small subunit: RCA23_c17040.
(2) (S)-2-Acetolactate <=> 3-Hydroxy-3-methyl-2-oxobutanoic acid (R05071, EC 1.1.1.86). Catalysed by ketol-acid reductoisomerase: ilvC (RCA23_c02430).
(3) 3-Hydroxy-3-methyl-2-oxobutanoic acid => (R)-2,3-Dihydroxy-3-methylbutanoate. (R)-2,3-Dihydroxy-3-methylbutanoate + NADP+ <=> 3-Hydroxy-3-methyl-2-oxobutanoic acid + NADPH + H+ (R04440, EC 1.1.1.86). Catalysed by ketol-acid reductoisomerase: ilvC.
* Alternative to steps 2-3: (S)-2-Acetolactate => (R)-2,3-Dihydroxy-3-methylbutanoate. (R)-2,3-Dihydroxy-3-methylbutanoate + NADP+ <=> (S)-2-Acetolactate + NADPH + H+ (R04439, EC 1.1.1.86). Catalysed by ketol-acid reductoisomerase: ilvC.
(4) (R)-2,3-Dihydroxy-3-methylbutanoate <=> 3-Methyl-2-oxobutanoic acid. (R)-2,3-Dihydroxy-3-methylbutanoate <=> 3-Methyl-2-oxobutanoic acid + H2O (R04441, EC 4.2.1.9). Catalysed by dihydroxy-acid dehydratase: ilvD1 (RCA23_c03310).
(5) 3-Methyl-2-oxobutanoic acid <=> L-Valine. L-Valine + 2-Oxoglutarate <=> 3-Methyl-2-oxobutanoic acid + L-Glutamate (R01214, EC 2.6.1.42). Catalysed by branched-chain amino acid aminotransferase: ilvE (RCA23_c04370), RCA23_c09380, RCA23_c30620.
(6) New starting compound: 2-Oxobutanoate <=> (S)-2-Aceto-2-hydroxybutanoate. Pyruvate + 2-Oxobutanoate <=> (S)-2-Aceto-2-hydroxybutanoate + CO2 (R08648, EC 2.2.1.6). Catalysed by acetolactate synthase I/II/III large subunit: RCA23_c08250, ilvI, RCA23_c18700; acetolactate synthase I/III small subunit: RCA23_c17040.
(7) (S)-2-Aceto-2-hydroxybutanoate <=> (R)-3-Hydroxy-3-methyl-2-oxopentanoate (R05069, EC 1.1.1.86). Catalysed by ketol-acid reductoisomerase: ilvC.
(8) (R)-3-Hydroxy-3-methyl-2-oxopentanoate => (R)-2,3-Dihydroxy-3-methylpentanoate. (R)-2,3-Dihydroxy-3-methylpentanoate + NADP+ <=> (R)-3-Hydroxy-3-methyl-2-oxopentanoate + NADPH + H+ (R05068, EC 1.1.1.86). Catalysed by ketol-acid reductoisomerase: ilvC.
(9) (R)-2,3-Dihydroxy-3-methylpentanoate <=> (S)-3-Methyl-2-oxopentanoic acid. (R)-2,3-Dihydroxy-3-methylpentanoate <=> (S)-3-Methyl-2-oxopentanoic acid + H2O (R05070, EC 4.2.1.9). Catalysed by dihydroxy-acid dehydratase: ilvD1.
(10) (S)-3-Methyl-2-oxopentanoic acid <=> L-Isoleucine. L-Isoleucine + 2-Oxoglutarate <=> (S)-3-Methyl-2-oxopentanoic acid + L-Glutamate (R02199, EC 2.6.1.42). Catalysed by branched-chain amino acid aminotransferase: ilvE, RCA23_c09380, RCA23_c30620.

## Reaction sequence 6
(1) 5-Phospho-alpha-D-ribose 1-diphosphate + L-Glutamine <=> 5-Phosphoribosylamine. 5-Phosphoribosylamine + Diphosphate + L-Glutamate <=> L-Glutamine + 5-Phospho-alpha-D-ribose 1-diphosphate + H2O (R01072, EC 2.4.2.14). Catalysed by amidophosphoribosyltransferase: purF (RCA23_c13890).
(2) 5-Phosphoribosylamine <=> 5'-Phosphoribosylglycinamide. ATP + 5-Phosphoribosylamine + Glycine <=> ADP + Orthophosphate + 5'-Phosphoribosylglycinamide (R04144, EC 6.3.4.13). Catalysed by phosphoribosylamine---glycine ligase: purD (RCA23_c27560).
(3) 5'-Phosphoribosylglycinamide <=> 5'-Phosphoribosyl-N-formylglycinamide. 10-Formyltetrahydrofolate + 5'-Phosphoribosylglycinamide <=> Tetrahydrofolate + 5'-Phosphoribosyl-N-formylglycinamide (R04325, EC 2.1.2.2). Catalysed by phosphoribosylglycinamide formyltransferase 1: purN (RCA23_c13220).
(4) 5'-Phosphoribosyl-N-formylglycinamide <=> 2-(Formamido)-N1-(5'-phosphoribosyl)acetamidine. ATP + 5'-Phosphoribosyl-N-formylglycinamide + L-Glutamine + H2O <=> ADP + Orthophosphate + 2-(Formamido)-N1-(5'-phosphoribosyl)acetamidine + L-Glutamate (R04463, EC 6.3.5.3). Catalysed by phosphoribosylformylglycinamidine synthase subunit PurS: purS (RCA23_c13290); phosphoribosylformylglycinamidine synthase subunit PurQ / glutaminase: purQ (RCA23_c13300); phosphoribosylformylglycinamidine synthase subunit PurL: purL (RCA23_c14770).
(5) 2-(Formamido)-N1-(5'-phosphoribosyl)acetamidine <=> Aminoimidazole ribotide. ATP + 2-(Formamido)-N1-(5'-phosphoribosyl)acetamidine <=> ADP + Orthophosphate + Aminoimidazole ribotide (R04208, EC 6.3.3.1). Catalysed by phosphoribosylformylglycinamidine cyclo-ligase: purM (RCA23_c13210).
(6) Aminoimidazole ribotide <=> 5-Carboxyamino-1-(5-phospho-D-ribosyl)imidazole. ATP + Aminoimidazole ribotide + HCO3- <=> ADP + Orthophosphate + 5-Carboxyamino-1-(5-phospho-D-ribosyl)imidazole (R07404, EC 6.3.4.18). Catalysed by 5-(carboxyamino)imidazole ribonucleotide synthase: purK (RCA23_c20720).
(7) 5-Carboxyamino-1-(5-phospho-D-ribosyl)imidazole <=> 1-(5-Phospho-D-ribosyl)-5-amino-4-imidazolecarboxylate (R07405, EC 5.4.99.18). Catalysed by 5-(carboxyamino)imidazole ribonucleotide mutase: purE (RCA23_c20710).
(8) 1-(5-Phospho-D-ribosyl)-5-amino-4-imidazolecarboxylate <=> 1-(5'-Phosphoribosyl)-5-amino-4-(N-succinocarboxamide)-imidazole. ATP + 1-(5-Phospho-D-ribosyl)-5-amino-4-imidazolecarboxylate + L-Aspartate <=> ADP + Orthophosphate + 1-(5'-Phosphoribosyl)-5-amino-4-(N-succinocarboxamide)-imidazole (R04591, EC 6.3.2.6). Catalysed by phosphoribosylaminoimidazole-succinocarboxamide synthase: purC (RCA23_c13280).
(9) 1-(5'-Phosphoribosyl)-5-amino-4-(N-succinocarboxamide)-imidazole <=> 1-(5'-Phosphoribosyl)-5-amino-4-imidazolecarboxamide. 1-(5'-Phosphoribosyl)-5-amino-4-(N-succinocarboxamide)-imidazole <=> Fumarate + 1-(5'-Phosphoribosyl)-5-amino-4-imidazolecarboxamide (R04559, EC 4.3.2.2). Catalysed by adenylosuccinate lyase: purB (RCA23_c18220).
(10) 1-(5'-Phosphoribosyl)-5-amino-4-imidazolecarboxamide <=> 1-(5'-Phosphoribosyl)-5-formamido-4-imidazolecarboxamide. 10-Formyltetrahydrofolate + 1-(5'-Phosphoribosyl)-5-amino-4-imidazolecarboxamide <=> Tetrahydrofolate + 1-(5'-Phosphoribosyl)-5-formamido-4-imidazolecarboxamide (R04560, EC 2.1.2.3). Catalysed by phosphoribosylaminoimidazolecarboxamide formyltransferase / IMP cyclohydrolase: purH (RCA23_c28690).
(11) 1-(5'-Phosphoribosyl)-5-formamido-4-imidazolecarboxamide <=> IMP. IMP + H2O <=> 1-(5'-Phosphoribosyl)-5-formamido-4-imidazolecarboxamide (R01127, EC 3.5.4.10). Catalysed by phosphoribosylaminoimidazolecarboxamide formyltransferase / IMP cyclohydrolase: purH.

## Reaction sequence 7
(1) L-Aspartate <=> 4-Phospho-L-aspartate. ATP + L-Aspartate <=> ADP + 4-Phospho-L-aspartate (R00480, EC 2.7.2.4). Catalysed by aspartate kinase: lysC (RCA23_c19320).
(2) 4-Phospho-L-aspartate <=> L-Aspartate 4-semialdehyde. L-Aspartate 4-semialdehyde + Orthophosphate + NADP+ <=> 4-Phospho-L-aspartate + NADPH + H+ (R02291, EC 1.2.1.11). Catalysed by aspartate-semialdehyde dehydrogenase: asd (RCA23_c04810).
(3) L-Aspartate 4-semialdehyde <=> (2S,4S)-4-Hydroxy-2,3,4,5-tetrahydrodipicolinate. L-Aspartate 4-semialdehyde + Pyruvate <=> (2S,4S)-4-Hydroxy-2,3,4,5-tetrahydrodipicolinate + H2O (R10147, EC 4.3.3.7). Catalysed by 4-hydroxy-tetrahydrodipicolinate synthase: dapA1 (RCA23_c03580), dapA2 (RCA23_c04870).
(4) (2S,4S)-4-Hydroxy-2,3,4,5-tetrahydrodipicolinate <=> 2,3,4,5-Tetrahydrodipicolinate. 2,3,4,5-Tetrahydrodipicolinate + NAD+ + H2O <=> (2S,4S)-4-Hydroxy-2,3,4,5-tetrahydrodipicolinate + NADH + H+ (R04198, EC 1.17.1.8). Catalysed by 4-hydroxy-tetrahydrodipicolinate reductase: dapA4 (RCA23_c28640). Alternatively: 2,3,4,5-Tetrahydrodipicolinate + NADP+ + H2O <=> (2S,4S)-4-Hydroxy-2,3,4,5-tetrahydrodipicolinate + NADPH + H+ (R04199, EC 1.17.1.8). Catalysed by 4-hydroxy-tetrahydrodipicolinate reductase: dapA4.
(5) 2,3,4,5-Tetrahydrodipicolinate <=> N-Succinyl-2-L-amino-6-oxoheptanedioate. Succinyl-CoA + 2,3,4,5-Tetrahydrodipicolinate + H2O <=> CoA + N-Succinyl-2-L-amino-6-oxoheptanedioate (R04365, EC 2.3.1.117). Catalysed by 2,3,4,5-tetrahydropyridine-2,6-dicarboxylate N-succinyltransferase: dapD (RCA23_c04620).
(6) N-Succinyl-2-L-amino-6-oxoheptanedioate <=> N-Succinyl-LL-2,6-diaminoheptanedioate. N-Succinyl-LL-2,6-diaminoheptanedioate + 2-Oxoglutarate <=> N-Succinyl-2-L-amino-6-oxoheptanedioate + L-Glutamate (R04475, EC 2.6.1.17). Catalysed by acetylornithine/N-succinyldiaminopimelate aminotransferase: argD (RCA23_c01890).
(7) N-Succinyl-LL-2,6-diaminoheptanedioate <=> LL-2,6-Diaminoheptanedioate. N-Succinyl-LL-2,6-diaminoheptanedioate + H2O <=> Succinate + LL-2,6-Diaminoheptanedioate (R02734, EC 3.5.1.18). Catalysed by succinyl-diaminopimelate desuccinylase: dapE (RCA23_c04600).
(8) LL-2,6-Diaminoheptanedioate <=> meso-2,6-Diaminoheptanedioate (R02735, EC 5.1.1.7). Catalysed by diaminopimelate epimerase: dapF (RCA23_c00750).
(9) meso-2,6-Diaminoheptanedioate <=> L-Lysine. meso-2,6-Diaminoheptanedioate <=> L-Lysine + CO2 (R00451, EC 4.1.1.20). Catalysed by diaminopimelate decarboxylase: lysA (RCA23_c05920).

## Reaction sequence 8 (genes listed for only part of it)
(1) L-Aspartate <=> 4-Phospho-L-aspartate. Reaction R00480 (lysC), as in step 1 of reaction sequence 7.
(2) 4-Phospho-L-aspartate <=> L-Aspartate 4-semialdehyde. Reaction R02291 (asd), as in step 2 of reaction sequence 7.
(3) L-Aspartate 4-semialdehyde <=> L-Homoserine. L-Homoserine + NAD+ <=> L-Aspartate 4-semialdehyde + NADH + H+ (R01773, EC 1.1.1.3). Catalysed by homoserine dehydrogenase: hom (RCA23_c21850). Alternatively: L-Homoserine + NADP+ <=> L-Aspartate 4-semialdehyde + NADPH + H+ (R01775, EC 1.1.1.3). Catalysed by homoserine dehydrogenase: hom.
(4) L-Homoserine <=> O-Succinyl-L-homoserine. Succinyl-CoA + L-Homoserine <=> CoA + O-Succinyl-L-homoserine (R01777, EC 2.3.1.46). Catalysed by homoserine O-succinyltransferase/O-acetyltransferase: metA (RCA23_c15580).
(5) O-Succinyl-L-homoserine <=> L-Cystathionine. O-Succinyl-L-homoserine + L-Cysteine <=> L-Cystathionine + Succinate (R03260, EC 2.5.1.48). Catalysed by cystathionine gamma-synthase: metB (RCA23_c01120).
(6) From the product of step 3: L-Homoserine <=> O-Phospho-L-homoserine. Reaction R01771. No gene is listed for this step.
(7) O-Phospho-L-homoserine <=> L-Cystathionine. Reaction R13363. No gene is listed for this step.
(8) L-Cystathionine <=> L-Homocysteine. L-Cystathionine + H2O <=> L-Homocysteine + Ammonia + Pyruvate (R01286, EC 4.4.1.13). Catalysed by cysteine-S-conjugate beta-lyase: RCA23_c26650; cysteine-S-conjugate beta-lyase: RCA23_c25870.
(9) L-Homocysteine <=> L-Methionine. 5-Methyltetrahydrofolate + L-Homocysteine <=> Tetrahydrofolate + L-Methionine (R00946, EC 2.1.1.13). Catalysed by 5-methyltetrahydrofolate--homocysteine methyltransferase: RCA23_c13270, RCA23_c17600. Alternatively: 5-Methyltetrahydropteroyltri-L-glutamate + L-Homocysteine <=> Tetrahydropteroyltri-L-glutamate + L-Methionine (R04405, EC 2.1.1.14). Catalysed by 5-methyltetrahydropteroyltriglutamate--homocysteine methyltransferase: RCA23_c26930.

## Reaction sequence 9
(1) D-Glyceraldehyde 3-phosphate + Pyruvate <=> 1-Deoxy-D-xylulose 5-phosphate. Pyruvate + D-Glyceraldehyde 3-phosphate <=> 1-Deoxy-D-xylulose 5-phosphate + CO2 (R05636, EC 2.2.1.7). Catalysed by 1-deoxy-D-xylulose-5-phosphate synthase: dxs1 (RCA23_c04430), dxs2 (RCA23_c29710).
(2) 1-Deoxy-D-xylulose 5-phosphate <=> 2-C-Methyl-D-erythritol 4-phosphate. 2-C-Methyl-D-erythritol 4-phosphate + NADP+ <=> 1-Deoxy-D-xylulose 5-phosphate + NADPH + H+ (R05688, EC 1.1.1.267). Catalysed by 1-deoxy-D-xylulose-5-phosphate reductoisomerase: dxr (RCA23_c15210).

The pathway described above: Metabolic pathways - Planktomarina temperata
KEGG pathway ptp01100
Class: Pathway map
